Leuconostoc citreum 1300 LCIT 132 3537 30873 (ModelSEED/AGORA2_models): Glycolysis / Gluconeogenesis
Organism: Leuconostoc citreum
19 reactions and 19 genes.
The model file names no subsystems; reactions are grouped by the subsystem or pathway that their identifiers have in BiGG, VMH, KEGG or MetaCyc, so a group may be only a fragment of its pathway.

reaction | equation | compartment | EC | gene rule | PMID
6PHBG: 6-phospho-beta-glucosidase | H2O + Salicin 6-phosphate -> 2-(Hydroxymethyl)phenol + D-Glucose 6-phosphate | cytoplasm | 3.2.1.86 | ADC70_RS02270 or ADC70_RS02245 | -
PGI: Glucose-6-Phosphate Isomerase | D-Glucose 6-phosphate <-> D-Fructose 6-phosphate | cytoplasm | 5.3.1.9 | ADC70_RS03370 | -
G6PI3: beta-D-Glucose 6-phosphate ketol-isomerase | beta-D-glucose 6-phosphate <-> D-Fructose 6-phosphate | cytoplasm | 5.3.1.9 | ADC70_RS03370 | -
PFK: Phosphofructokinase | ATP + D-Fructose 6-phosphate -> ADP + D-Fructose 1,6-bisphosphate + H+ | cytoplasm | 2.7.1.11 | - | -
FBA: Fructose-Bisphosphate Aldolase | D-Fructose 1,6-bisphosphate <-> Dihydroxyacetone phosphate + Glyceraldehyde 3-phosphate | cytoplasm | 4.1.2.13 | ADC70_RS00395 | -
TPI: Triose-Phosphate Isomerase | Dihydroxyacetone phosphate <-> Glyceraldehyde 3-phosphate | cytoplasm | 5.3.1.1 | ADC70_RS04970 | -
GAPD: Glyceraldehyde-3-Phosphate Dehydrogenase | Glyceraldehyde 3-phosphate + NAD+ + phosphate <-> 3-Phospho-D-glyceroyl phosphate + H+ + NADH | cytoplasm | 1.2.1.12, 1.2.1.59 | ADC70_RS03205 | -
ACYP: Acylphosphatase | 3-Phospho-D-glyceroyl phosphate + H2O -> 3-Phospho-D-glycerate + H+ + phosphate | cytoplasm | 3.6.1.7 | ADC70_RS06080 | -
PGK: Phosphoglycerate Kinase | 3-Phospho-D-glycerate + ATP <-> 3-Phospho-D-glyceroyl phosphate + ADP | cytoplasm | 2.7.2.3 | ADC70_RS02715 | -
PGM: Phosphoglycerate Mutase | D-Glycerate 2-phosphate <-> 3-Phospho-D-glycerate | cytoplasm | 5.4.2.1, 5.4.2.11, 5.4.2.12 | ADC70_RS04990 or ADC70_RS01370 or ADC70_RS07525 | -
AB6PGH2: Arbutin 6-phosphate glucohydrolase | Arbutin 6-phosphate + H2O -> beta-D-glucose 6-phosphate + Hydroquinone | cytoplasm | 3.2.1.86 | ADC70_RS02245 or ADC70_RS02270 | -
PGMT2: phosphoglucomutase | beta D-Glucose 1-phosphate <-> beta-D-glucose 6-phosphate | cytoplasm | 5.4.2.2 | ADC70_RS07425 | -
ENO: Enolase | D-Glycerate 2-phosphate <-> H2O + Phosphoenolpyruvate | cytoplasm | 4.2.1.11 | ADC70_RS04940 | -
PYK: Pyruvate Kinase | ADP + H+ + Phosphoenolpyruvate -> ATP + Pyruvate | cytoplasm | 2.7.1.40 | ADC70_RS07115 | -
LDH_L: L-Lactate Dehydrogenase | L-lactate + NAD+ <-> H+ + NADH + Pyruvate | cytoplasm | 1.1.1.27 | ADC70_RS08340 | -
GALM1r: aldose 1-epimerase (glucose), reversible | beta D-glucose <-> D-glucose | cytoplasm | 5.1.3.3 | ADC70_RS07430 or ADC70_RS03620 | -
HEX1: Hexokinase (D-Glucose:ATP) | ATP + D-glucose -> ADP + D-Glucose 6-phosphate + H+ | cytoplasm | 2.7.1.1, 2.7.1.2 | ADC70_RS05745 | -
HEXb: ATPD-glucose 6-phosphotransferase | ATP + beta D-glucose -> ADP + beta-D-glucose 6-phosphate + H+ | cytoplasm | 2.7.1.1 | ADC70_RS05745 | -
PDHc: pyruvate dehydrogenase (dihydrolipoamide dehydrogenase) | dihydrolipoamide + NAD+ -> H+ + lipoamide + NADH | cytoplasm | 1.8.1.4 | ADC70_RS01615 | -